Cardiolipin Biosynthesis CL(10:0/11:0/i-13:0/a-25:0) (SMP0176274, PW177966)

Organism: Homo sapiens
Category: Metabolic

Reactions among these elements:
1. Dihydroxyacetone phosphate + NADH => Glycerol 3-phosphate + NAD; catalysed by Glycerol-3-phosphate dehydrogenase [NAD(+)], cytoplasmic (GPD1)
2. Decanoyl-CoA + Glycerol 3-phosphate => Coenzyme A + LysoPA(10:0/0:0); catalysed by Glycerol-3-phosphate acyltransferase (GPAM), glycerol-3-phosphate acyltransferase

Proteins:
Glycerol-3-phosphate dehydrogenase [NAD(+)], cytoplasmic (GPD1, P21695); 1-Acyl-sn-glycerol-3-phosphate acyltransferase epsilon (AGPAT5, Q9NUQ2); Phosphatidate cytidylyltransferase 2 (CDS2, O95674); CDP-diacylglycerol--glycerol-3-phosphate 3-phosphatidyltransferase, mitochondrial (PGS1, Q32NB8); Phosphatidylglycerophosphatase and protein-tyrosine phosphatase 1 (PTPMT1, Q8WUK0); Cardiolipin synthase (CRLS1, Q9UJA2); Glycerol-3-phosphate acyltransferase

Genes in the diagram:
GPAM

Metabolites:
CDP-DG(i-13:0/a-25:0); Coenzyme A; Cytidine monophosphate; Cytidine triphosphate; Decanoyl-CoA; Dihydroxyacetone phosphate; Glycerol 3-phosphate; Hydrogen Ion; LysoPA(10:0/0:0); NAD; NADH; PG(16:0/16:0); Phosphate; Pyrophosphate; Undecanoyl-CoA; Water

Summary:
Cardiolipin (CL) is an important component of the inner mitochondrial membrane where it constitutes about 20% of the total lipid composition. It is essential for the optimal function of numerous enzymes that are involved in mitochondrial energy metabolism (Wikipedia). Cardiolipin biosynthesis occurs mainly in the mitochondria, but there also exists an alternative synthesis route for CDP-diacylglycerol that takes place in the endoplasmic reticulum. This second route may supplement this pathway. All membrane-localized enzymes are coloured dark green in the image. First, dihydroxyacetone phosphate (or glycerone phosphate) from glycolysis is used by the cytosolic enzyme glycerol-3-phosphate dehydrogenase [NAD(+)] to synthesize sn-glycerol 3-phosphate. Second, the mitochondrial outer membrane enzyme glycerol-3-phosphate acyltransferase esterifies an acyl-group to the sn-1 position of sn-glycerol 3-phosphate to form 1-acyl-sn-glycerol 3-phosphate (lysophosphatidic acid or LPA). Third, the enzyme 1-acyl-sn-glycerol-3-phosphate acyltransferase converts LPA into phosphatidic acid (PA or 1,2-diacyl-sn-glycerol 3-phosphate) by esterifying an acyl-group to the sn-2 position of the glycerol backbone. PA is then transferred to the inner mitochondrial membrane to continue cardiolipin synthesis. Fourth, magnesium-dependent phosphatidate cytidylyltransferase catalyzes the conversion of PA into CDP-diacylglycerol. Fifth, CDP-diacylglycerol--glycerol-3-phosphate 3-phosphatidyltransferase synthesizes phosphatidylglycerophosphate (PGP). Sixth, phosphatidylglycerophosphatase and protein-tyrosine phosphatase dephosphorylates PGP to form phosphatidylglycerol (PG). Last, cardiolipin synthase catalyzes the synthesis of cardiolipin by transferring a phosphatidyl group from a second CDP-diacylglycerol to PG. It requires a divalent metal cation cofactor.

References:
PMID 16678169, PMID 21173190, PMID 22409430, PMID 18238778, PMID 16460752, PMID 24549054, PMID 7772607, PMID 14702039, PMID 17974005